AGORA2 Escherichia coli O104 H4 str 11 03943: Exchange/demand reaction
Organism: Escherichia coli O104 H4 str 11 03943
582 reactions and 116 genes.

1. Demand for ATP, Cytosolic
   ATP + H2O -> ADP + H+ + phosphate  (cytosol)
   MetaNetX MNXR892

2. DNA replication
   -> DNA replication  (cytosol)
   Genes: BAE63_RS03520 and (BAE63_RS16310 or BAE63_RS20465 or WP_001260358.1 or BAE63_RS03755 or WP_000918827.1 or WP_001141540.1) and BAE63_RS07475 and BAE63_RS18080 and unknown gene and (BAE63_RS21160 or BAE63_RS10755 or WP_001276120.1) and BAE63_RS08720 and (BAE63_RS07465 or WP_000072067.1) and unknown gene and BAE63_RS13815 and BAE63_RS26220 and (BAE63_RS07480 or WP_000059111.1) and BAE63_RS08070 and unknown gene and (BAE63_RS25205 or WP_001281210.1) and unknown gene and BAE63_RS00700 and unknown genes and BAE63_RS03565 and BAE63_RS09800 and BAE63_RS17320 and unknown gene

3. Protein biosynthesis
   -> Protein biosynthesis  (cytosol)
   Genes: BAE63_RS05035 and BAE63_RS21630 and (BAE63_RS16435 or BAE63_RS04930) and BAE63_RS06815 and BAE63_RS04380 and BAE63_RS05010 and BAE63_RS05025 and BAE63_RS03750 and BAE63_RS04575 and BAE63_RS04375 and BAE63_RS26165 and BAE63_RS04985 and BAE63_RS04980 and BAE63_RS04975 and BAE63_RS05005 and BAE63_RS06820 and BAE63_RS23210 and BAE63_RS19725 and BAE63_RS00650 and BAE63_RS05040 and BAE63_RS13835 and BAE63_RS04275 and BAE63_RS04990 and BAE63_RS11745 and BAE63_RS04970 and BAE63_RS04940 and BAE63_RS04945 and BAE63_RS27225 and BAE63_RS09025 and BAE63_RS05295 and BAE63_RS04965 and BAE63_RS21615 and BAE63_RS05000 and BAE63_RS13020 and BAE63_RS22810 and BAE63_RS05080 and unknown gene and BAE63_RS19920 and BAE63_RS17590 and BAE63_RS21620 and BAE63_RS18090 and (BAE63_RS16440 or BAE63_RS08725) and BAE63_RS07485 and unknown gene and BAE63_RS13005 and BAE63_RS06410 and BAE63_RS01235 and BAE63_RS27210 and BAE63_RS11750 and BAE63_RS09030 and BAE63_RS15235 and BAE63_RS04580 and unknown gene and BAE63_RS04905 and BAE63_RS12030 and BAE63_RS26720 and (BAE63_RS04870 or WP_000004454.1) and BAE63_RS09020 and BAE63_RS24610 and unknown gene and BAE63_RS04915 and BAE63_RS04955 and BAE63_RS04925 and BAE63_RS13740 and BAE63_RS04950 and BAE63_RS05075 and BAE63_RS04995 and (BAE63_RS02335 or BAE63_RS11100) and BAE63_RS21635 and BAE63_RS04920 and BAE63_RS05015 and BAE63_RS04960 and BAE63_RS06405 and BAE63_RS11735 and BAE63_RS05020 and BAE63_RS05030 and BAE63_RS21645

4. RNA transcription
   -> RNA transcription  (cytosol)
   Genes: BAE63_RS09035 and (WP_000437371.1 or BAE63_RS03760) and (BAE63_RS04295 or WP_001031057.1) and (WP_000239730.1 or BAE63_RS07490) and BAE63_RS27215 and BAE63_RS04910 and BAE63_RS25660 and BAE63_RS03705 and unknown genes and BAE63_RS09040 and BAE63_RS27000 and unknown gene

Boundary reactions, cytosol, leaves the system: 4-Hydroxy-benzyl alcohol; 5-deoxyribose; 5-Methylthio-D-ribose; S-Adenosyl-4-methylthio-2-oxobutanoate; glycolaldehyde; Hydroquinone; Sodium; Biotin; 5-Deoxyadenosine; glycine betaine; KDO(2)-lipid IV(A) with laurate; [ThiS protein].

Boundary reactions, cytosol, both ways: 4,5-dihydroxy-2,3-pentanedione; Produced biomass; 5,6-Dimethylbenzimidazole; Sulfur; Thiocarboxy-[ThiS protein].

Boundary reactions, extracellular space, both ways: 1,5-Diaminopentane; 1-hydroxy S-ibuprofen; 1-hydroxy S-ibuprofen-glucuronide; 1-OH-midazolam-glucuronide; 1-OH-midazolam; 2-Dehydro-3-deoxy-D-gluconate; 2-Demethylmenaquinone 8; 2-hydroxy-atorvastatin-acid / ortho-hydroxy-atorvastatin acid; 2-hydroxy-atorvastatin-acyl-glucuronide; 2-hydroxy-atorvastatin-lactone / ortho-hydroxy-atorvastatin lactone; 2-hydroxy-atorvastatin-lactone-glucuronide; 2-hydroxy-S-ibuprofen; 2-hydroxy S-ibuprofen-glucuronide; 2-Oxobutanoate; 2-Hydroxycarbamazepine; 2-Hydroxy Carbamazepine Glucuronide; 2-Hydroxymetronidazole; 2-Hydroxymetronidazole Glucuronide; L-dopa; 3-hydroxy S-ibuprofen; 3-hydroxy S-ibuprofen-glucuronide; 3-methoxy-acetaminophen; 3-Hydroxycarbamazepine; 3-Hydroxy Carbamazepine Glucuronide; 3-Hydroxydesloratadine; 3-Hydroxydesloratadine Glucuronide; 3-Hydroxy N-Desethylamiodarone (3-Hydroxy_MDEA) (M8); 3-Hydroxy N-Desethylamiodarone Glucuronide (3-Hydroxy_MDEA_Glc) (M15); 3-Hydroxymorphinan; 3-Hydroxymorphinan O-Glucuronide; 4-Aminobutanoate; 4-Aminobenzoate; 4-Dehydroxytempol; 4-Dehydroxytempol 1-O-Glucuronide; 4-OH-midazolam-glucuronide; (4-hydroxyphenyl)acetaldehyde; 4-Hydroxydiclofenac; 4-Hydroxydiclofenac Glucuronide; 4-Hydroxybenzyl Ketoprofen; 4-Hydroxybenzyl Ketoprofen Glucuronide; 4-Hydroxy Levamisole (M1); 4-Hydroxy Levamisole Glucuronide; 4-Hydroxymethamphetamine; 4-Hydroxymethamphetamine Glucuronide; 4-Hydroxypropanolol; 4-Hydroxypropranolol Glucuronide; 4-Hydroxytriazolam; 4-Hydroxy Triazolam Glucuronide; 4-Hydroxyvoriconazole; 4-Hydroxyvoriconazole Glucuronide; 4-OH-midazolam; 5-Aminosalicylic Acid (Mesalamine); 5-Fluorouracil; 5-Methyltetrahydrofolate; 5-Hydroxy-Sulfapyridine; 5-Hydroxy-Sulfapyridine-O-Glucuronide; 5-hydroxy-fluvastatin; 5-hydroxy-fluvastatin-glucuronide; 6-beta-OH-gliclazide; 6-beta-OH-gliclazide-glucuronide; 6-hydroxy-fluvastatin; 6-hydroxy-fluvastatin-glucuronide; 7-Aminoclonazepam; 7-beta-OH-gliclazide; 7-beta-OH-gliclazide-glucuronide; 7-Dehydrochenodeoxycholate; 3alpha,12alpha-Dihydroxy-7-oxo-5beta-cholanate; 7-hydroxy-Efavirenz; 7-hydroxy-Efavirenz Glucuronide; 8,14-Dihydroxyefavirenz; 8,14-Dihydroxyefavirenz Glucuronide; 8-hydroxy-Efavirenz; 8-hydroxy-Efavirenz Glucuronide; chenodeoxycholate; L-cysteate(1-); N-Hydroxylated Phenacetin; N-Hydroxylated Phenacetin Glucuronide; R-6-Hydroxywarfarin; R-6-Hydroxywarfarin Glucuronate; R-7-Hydroxywarfarin; R-7-Hydroxy Warfarin Glucuronate; R-8-Hydroxywarfarin; R-8-Hydroxywarfarin Glucuronate; S-4-Hydroxywarfarin; S-4-Hydroxywarfarin Glucuronate; S-6-Hydroxywarfarin; S-6-Hydroxywarfarin Glucuronate; Acetate; N-Acetyl-5-Aminosalicylic Acid; Acetyl 4-Aminobenzoylglycine; Acetyl 4-Aminobenzoylglycine Glucuronide; Acetaldehyde; N-acetyl-D-glucosamine; N-Acetylisoniazid; acetaminophen/ paracetamol; Acetaminophen Glucuronide; Acetaminophen glucuronide; Adenosine; Adenosylcobalamin; 2-Oxoglutarate; D-alanine; L-alanine; L-alanyl-L-aspartate; L-alanyl-L-glutamine; L-alanyl-L-glutamate; L-alanylglycine; L-alanyl-L-histidine; L-alanyl-L-leucine; L-alanyl-L-threonine; Allantoin; 4-Hydroxyalprazolam; 4-Hydroxyalprazolam Glucuronide; Alpha-Hydroxyalprazolam; Alpha-Hydroxyalprazolam Glucuronide; Desmethylalfentanil (AM14); Desmethylalfentanil Glucuronide (AM14 Glucuronide); AM1c (cyclosporine); AM1c-glucuronide (cyclosporine); N-(4-Hydroxyphenyl)Propanamide (AM5); N-(4-Hydroxyphenyl)Propanamide Glucuronide (AM5 Glucuronide); Desmethylnoralfentanil (AM6); Desmethylnoralfentanil Glucuronide (AM6 Glucuronide); Amiodarone; Carboxylamiodarone (M12); Carboxylamiodarone Glucuronide (M19); Amiodarone Glucuronide (M16); 4-Aminobenzoylglycine; 4-Aminobenzoylglycine Glucuronide; Oxidation Product Of M3 M6; Amantadine M6 Glucuronide; 7-Amino Nitrozepam; L-arabinose; Arbutin; L-arginine; L-asparagine; arsenite; arsenate; L-aspartate; atorvastatin-acid; atorvastatin-acyl-glucuronide / G2; atorvastatin-ether-glucuronide -G1; atorvastatin-lactone; atorvastatin-lactone-ether-glucuronide / G3; (Bis-(P-Hydroxyphenyl)-Pyridyl-2-Methane; Bis-(P-Hydroxy-Phenyl)-Pyridyl-2-Methane Glucuronide; BILR 355; BILR M10; BILR M12; BILR M14; BILR M15.

Boundary reactions, extracellular space, both ways: BILR M16; BILR M7; Bosentan; Bosentan Glucuronide; Biotin; butanesulfonate; benzoate; Benzoic Acid Glucuronide; Benzamide; calcium(2+); S-carboxy ibuprofen; S-carboxy ibuprofen glucuronide; Cob(I)alamin; Cob(II)alamin; Carbamazepine; Carbamazepine Glucuronide; Cadmium; CD6168; CD6168 Glucuronide; cellobiose; L-cysteinylglycine; Chloramphenicol; Chloramphenicol 3-Glucuronide; Choline; Cholate; Citrate; Chloride; Celecoxib; Carboxycelecoxib; Carboxycelecoxib Glucuronide; Celecoxib Glucuronide; Clopidogrel Carboxylic Acid; Clopidogrel Acyl-Beta-D-Glucuronide; Carbon dioxide; Co2+; L-Carnitine; cerivastatin-M1; cerivastatin-M23; cytosine; crotonobetaine; Cu2+; cerivastatin-M1-glucuronide; cerivastatin-M23-glucuronide; Cyanate; Cytidine; Clonazepam; Deaminated Amiodarone (M5); Deaminated Amiodarone Glucuronide (M14); 2-deoxyadenosine; Diclofenac; Diclofenac Acyl Glucuronide; deoxycholic acid; Deoxycytidine; Di-N-Desethylamiodarone (DDEA); Di-N-Desethylamiodarone Glucuronide Conjugate (DDEA_Glc); Desmethylastemizole; Desmethylastemozole Glucuronide; Gemcitabine; 2,2-Difluorodeoxyuridine; glycochenodeoxycholate; Deoxyguanosine; 5,6-Dihydro-5-fluorouracil; 2,3-dihydroxicinnamic acid; 3-(2,3-Dihydroxyphenyl)propanoate; Digoxin; Digoxin 16-Glucuronide; Deoxyinosine; Deleobuvir; Deleobuvir Glucuronide; Dimethylamine; Dimethyl sulfide; Dimethyl sulfoxide; 5-O-Desmethyl Donepezil; 6-O-Desmethyldonepezil; Donepezil Metabolite M11; Donepezil Metabolite M12; Donepezil Metabolite M13; Donepezil Metabolite M14; Donepezil Metabolite M9; Etravarine Dihydroxylated (M4, M5, M6); Etravarine Dihydroxylated Glucuronide; Dihydroxyvoriconazole; Dihydroxyvoriconazole Glucuronide; Dopamine; 2-deoxy-D-ribose; Deoxyuridine; Dextrorphan; Dextrorphan O-Glucuronide; Efavirenz; Efavirenz Glucuronide; Eltrombopag; Eltrombopag Glucuronide (M2); Eltrombopag M3 (Glucuronide Conjugate); Eltrombopag M4 (Glucuronide Conjugate); Estradiol c; 17beta-estradiol 3-glucosiduronic acid; Estriol c; 16-Glucuronide-estriol; Estrone cytosol; estrone 3-glucosiduronic acid; Ethanolamine; ethanesulfonate; Ethanol; Ezetimibe; Ezetimibe Glucuronide; formaldehyde; 5-Fluorocytosine; Fe2+; Fe3+; Ferrichrome; Folate; Formate; D-Fructose; D-Fructuronate; L-Fucose 1-phosphate; Fumarate; fluvastatin; fluvstatin-glucuronide; des-isopropyl-dihydro-fluvastatin-tetranor; des-isopropyl-dihydro-fluvastatin-tetranor-glucuronide; D-Glucose 6-phosphate; D-Galactose; D-Galactarate; D-Galactonate; galactitol; D-Galacturonate; D-Glucosamine; gamma-butyrobetaine; glycocholate; glucuronide-conjugate of 3-methoxy-acetaminophen; D-glucose; D-gluconate; D-glucarate(2-); D-glucuronate; L-glutamine; Galantamine; Galantamine Glucuronide; L-glutamate; Glycine; Glycyl-L-asparagine; Glycyl-L-aspartate; glycine betaine; Glycerol; Glycerol 3-phosphate; glycolate; Gly-Cys; Glycyl-L-glutamine; Glycyl-L-glutamate; Glycylleucine; Glycyl-L-methionine.

Boundary reactions, extracellular space, both ways: Glycylphenylalanine; Glycylproline; Glycyl-L-tyrosine; Gemfibrozil; Gemfibrozil 1-O-Beta-Glucuronide; Gemfibrozil M1 (4-Ring Hydroxylated Metabolite); Gemfibrozil M2 (Benzyl Alcohol Metabolite); Gemfibrozil M3 (Benzoic Acid Metabolite); M3 Glucuronide; M2 Glucuronide; M1 Glucuronide; Guanosine; glucuronide-thiomethyl-acetaminophen conjugate; proton; Hydrogen; Water; Hexadecanoate (n-C16:0); hexanesulfonate; Hg2+; L-histidine; Hesperetin; Hesperetin 3,7-Diglucuronide; Hesperetin 3-O-Glucuronide (Aglycone Of Hesperidin); Hesperetin 3-O-Sulfate; Hesperetin 3-O-Glucuronide 7-Sulfate; Hesperetin 7-O-Glucuronide (Aglycone Of Hesperidin); Hesperetin 7-O-Sulfate; Hesperetin 7-O-Glucuronide 3-Sulfate; Hypoxanthine; ibuprofen-S; ibuprofen acyl glucuronide; L-Idonate; L-isoleucine; Indomethacin; Indomethacin Glucuronide; indole-3-acetate; Indole; Inosine; Indinavir; Indanyl Glucuronide M1; Isethionic acid; Isoniazid; Isosorbide 5-Mononitrate; Isosorbide 5-Mononitrate 2-Beta-D-Glucuronide; potassium; Ketoprofen (2-(3-Benzoylphenyl)Propionic Acid); Ketoprofen Glucuronide; D-lactate; L-lactate; Lactulose; Lactose; L-leucine; Losartan-E3174/ losartan-M6; Losartan; Losartan-N1-glucuronide; Losartan-M4 (glucuronide derivative); Losartan-N2-glucuronide / Losartan-M7; L-lysine; L-malate; Maltose; Maltohexaose; maltotriose; D-Mannose; D-Mannose 6-phosphate; mannotriose (beta-1,4); Midazolam; Midazolam Glucuronide; Midazolam-Glucuronide; Melibiose; methanol; D-Methionine; L-methionine; L-methionyl-L-alanine; L-methionine-R-sulfoxide; L-Methionine Sulfoxide; magnesium; Misonidazole; Misonidazole Glucuronide; Mn2+; D-Mannitol; 3-(n-Morpholino)Propanesulfonic Acid; Menaquinone 7; Menaquinone 8; Morphine; Morphine 3-Glucuronide; Morphine 6-Glucuronide; methanesulfonate; Metronidazole; Metronidazole Beta-D-Glucuronide; Sodium; Nicotinate; Nicotinamide; Nitrosochloramphenicol; Ammonium; NMN; Nitrite; Nitrate; Nisoldipine (M5); Nisoldipine (M5) Glucuronide; Norverapamil; Norverapamil Glucuronide; Nitrazepam, Benzalin, Neozepam; O2; octadecanoate (n-C18:0); O-Desmethylepigalantamine; O-Desmethylepigalantamine Glucuronide; O-Desmethylgalantamine; O-Desmethylgalantamine Glucuronide; Etravarine Monohydroxylated (M1, M2, M3); Etravarine Monohydroxylated Glucuronide (M7); P-Hydroxyphenobarbital; Phenobarbital O-Glucuronide; Ornithine; oxalate(2-); phenylacetate; Lead; p-Cresol; L-phenylalanine; Protoheme; p-hydroxyphenylpropionic acid; 3-(3-Hydroxyphenyl)Propionate Glucuronide; Phenacetin Glucuronide; hydrogenphosphate; Pimelate; (R)-Pantothenate; Propionate; Diphosphate; Phenylpropanoate; L-proline; Probenecid; Probenecid Acyl Beta-D-Glucuronide; Prontosil; Prontosil Glucuronide; Propranolol; Propranolol Glucuronide; Paroxetine Mi; Paroxetine Mii; Paroxetine Mii Glucuronide; Paroxetine Mi Glucuronide; Putrescine; pitavastatin; pitavastatin-glucuronide; pravastatin; pravastatin glucuronide; Pyridoxamine; Pyridoxal; Pyridoxine; R406; Lactam N-Glucuronide Of R406; R529.

Boundary reactions, extracellular space, both ways: Glucuronide R529; R788 (Fostamatinib); Regorafenib; regorafenib-N-ß-glucuronide; Repaglinide; Repaglinide Acyl-Beta-D-Glucuronide; D-ribose; Riboflavin; L-Rhamnose; SKF 104557 (N-Despropyl Ropinirole); SKF 104557 Carbamyl Glucuronide; SKF 96990; SKF 96990 Glucuronide; Hydroxy Ropinirole; SKF 89124 Glucuronide; rosuvastatin; rosuvastatin-glucuronide; Salicin; Sb-611855 (Intermediate Of M3); Sb_Y (Intermediate Of M4); D-glucitol; SCH 488128; SCH 57871; SCH 57871 Glucuronide; selenate; selenite; D-serine; L-serine; Nw 1689 (N-Dealkylated Safinamide); Nw 1689 Acyl Glucuronide; Sulfathiazole; Sulfathiazole Glucuronide; Siroheme; simvastatin-acyl-glucuronide; 2-Sulfamoylacetylphenol; 2-Sulfamoylacetylphenol Glucuronide; simvastatin dihydroxy acid form; SN-38; SN38 glucuronide; sulfate; Spermidine; Sulfinpyrazone; Sulfinpyrazone Glucuronide; Sulfinpyrazone Sulfone; Sulfinpyrazone Sulfone Glucuronide; Sitagliptin; Sitagliptin M3 (Ether Glucuronide Conjugate Of A Hydroxylated Derivative); Sitagliptin M4 (N-Carbomyl Glucuronide Conjugate); Stachyose; Succinate; Sucrose; sulfoacetate; D-Tagaturonate; N-(2-Methyl-3-Chlorophenyl)-Anthranilic Acid; Taurine; taurocholate; taurochenodeoxycholate; Taurodeoxycholic acid; Troglitazone; Troglitazone Glucuronide; 5,6,7,8-Tetrahydrofolate; Thiamin; L-threonine; thiomethyl-sulphoxide-conjugate-acetaminophen; Thymidine; Tolfenamic Acid; Tolfenamic Acid 1A; Tolfenamic Acid 1B; Tolfenamic Acid 1X; Tolfenamic Acid 2; Tolfenamic Acid 2A; Tolfenamic Acid 3; Tolfenamic Acid 4; N-(2-Hydroxymethyl-3-Chlorophenyl)-Anthranilic Acid; N-(2-Hydroxymethyl-3-Chloro-4-Hydroxyphenyl)-Anthranilic Acid; N-(2-Formyl-3-Chlorophenyl) Anthranilic Acid; N-(2-Methyl-3- Chloro-4-Hydroxyphenyl)-Anthranilic Acid; Tolfenamic Acid M4A; N-(2-Methyl-3-Chloro-5-Hydroxyphenyl)-Anthranilic Acid; Tolfenamic Acid M5A; Tolfenamic Acid M5B; N-(2-Carboxy-3-Chlorophenyl)-Anthranilic Acid; N-(2-Methyl-3-Chloro-4-Metoxyphenyl)-Anthranilic Acid; Telmisartan; Telmisartan Glucuronide; trimethylamine; thiomethyl-conjugate-acetaminophen; Trimethylamine N-oxide; Tolcapone; Tolcapone N-Acetyl Amino Metabolite; Tolcapone N-Acetyl Amino Glucuronide; Tolcapone Amine Derivative; Tolcapone Amine Glucuronide; Tolcapone 3-Beta-D-Glucuronide; Tempol 1-O-Glucuronide And 4-O-Glucoside; Tempol 4-O-Glucoside; Tempol 4-O-Glucuronide; Tempol Hydroxylamine; Trehalose; L-tryptophan; thiomethyl-sulphoxide-acetaminophen-glucuronide; thiosulfate(2-); tetradecanoate (n-C14:0); L-tyrosine; uracil; Uridine; L-valine; Xanthine; xanthosine; aldehydo-D-xylose; Zinc.